Metabolic pathways - Zeus faber (John dory) (part 3 of 4)
KEGG pathway zfa01100
Organism: Zeus faber (John dory) (Eukaryotes > Animals > Fishes > Zeiformes)
Projected from a reference pathway through KEGG orthologs, so not all of it need apply to this organism.
Only part of this genome's gene assignments is listed here.

Further reactions
  Links Retinyl ester and 11-cis-Retinol. Retinyl ester + H2O <=> 11-cis-Retinol + Fatty acid (R08388, EC 3.1.1.64). Catalysed by retinoid isomerohydrolase / lutein isomerase: LOC307234283 (307234283), rpe65a (307237623).
  Acetoacetyl-CoA <=> Acetoacetate. Succinyl-CoA + Acetoacetate <=> Succinate + Acetoacetyl-CoA (R00410, EC 2.8.3.5). Catalysed by 3-oxoacid CoA-transferase: oxct1a (307233209).
  Cholesterol <=> Cholesterol sulfate. Cholesterol + 3'-Phosphoadenylyl sulfate <=> Cholesterol sulfate + Adenosine 3',5'-bisphosphate (R08977, EC 2.8.2.2). Catalysed by alcohol sulfotransferase: LOC307227550 (307227550).
  Carnosine <=> beta-Alanyl-N(pi)-methyl-L-histidine. S-Adenosyl-L-methionine + Carnosine <=> S-Adenosyl-L-homocysteine + beta-Alanyl-N(pi)-methyl-L-histidine (R02144, EC 2.1.1.22). Catalysed by carnosine N-methyltransferase: carnmt1 (307233335).
  Propanoyl-CoA <=> 2-Methylacetoacetyl-CoA. Propanoyl-CoA + Acetyl-CoA <=> CoA + 2-Methylacetoacetyl-CoA (R00927, EC 2.3.1.16). Catalysed by acetyl-CoA acyltransferase 2: acaa2.
  L-Glutamate <=> L-Glutamine. L-Glutamine + H2O <=> L-Glutamate + Ammonia (R00256, EC 6.3.5.5). Catalysed by carbamoyl-phosphate synthase / aspartate carbamoyltransferase / dihydroorotase: cad.
  Glyoxylate <=> Glycolate. Glycolate + NADP+ <=> Glyoxylate + NADPH + H+ (R00465, EC 1.1.1.79). Catalysed by glyoxylate/hydroxypyruvate reductase: grhprb, grhpra.
  Acetate <=> Acetyl adenylate. ATP + Acetate <=> Diphosphate + Acetyl adenylate (R00316, EC 6.2.1.1). Catalysed by acetyl-CoA synthetase: acss2l, acss2, acss1.
  Acetyl adenylate <=> Acetyl-CoA. Acetyl adenylate + CoA <=> AMP + Acetyl-CoA (R00236, EC 6.2.1.1). Catalysed by acetyl-CoA synthetase: acss2l, acss2, acss1.
  Acetaldehyde <=> Acetate. Acetaldehyde + NAD+ + H2O <=> Acetate + NADH + H+ (R00710, EC 1.2.1.3). Catalysed by aldehyde dehydrogenase family 9 member A1: aldh9a1a.1, aldh9a1b.
  Pyruvate <=> Acetyl-CoA. Pyruvate + CoA + NAD+ <=> Acetyl-CoA + CO2 + NADH + H+ (R00209, EC 1.2.1.104). Catalysed by dihydrolipoyl dehydrogenase: dld.
  Pyruvate <=> L-Cysteine. L-Cysteine + H2O <=> Hydrogen sulfide + Pyruvate + Ammonia (R00782, EC 4.4.1.13). Catalysed by kynurenine---oxoglutarate transaminase / cysteine-S-conjugate beta-lyase / glutamine---phenylpyruvate transaminase: LOC307231317, kyat1, LOC307243231.
  L-Cystine <=> Thiocysteine. L-Cystine + H2O <=> Pyruvate + Ammonia + Thiocysteine (R02408, EC 4.4.1.13). Catalysed by kynurenine---oxoglutarate transaminase / cysteine-S-conjugate beta-lyase / glutamine---phenylpyruvate transaminase: LOC307231317, kyat1, LOC307243231.
  Phosphoenolpyruvate <=> Pyruvate. Nucleoside triphosphate + Pyruvate <=> NDP + Phosphoenolpyruvate (R02320, EC 2.7.1.40). Catalysed by pyruvate kinase: pkma, pkmb.
  2-Oxoglutarate <=> Succinyl-CoA. 2-Oxoglutarate + CoA + NAD+ <=> Succinyl-CoA + CO2 + NADH + H+ (R08549, EC 1.2.1.105). Catalysed by dihydrolipoyl dehydrogenase: dld.
  2-Methylprop-2-enoyl-CoA <=> (S)-3-Hydroxyisobutyryl-CoA. 2-Methylprop-2-enoyl-CoA + H2O <=> (S)-3-Hydroxyisobutyryl-CoA (R04224, EC 4.2.1.17). Catalysed by enoyl-CoA hydratase / 3-hydroxyacyl-CoA dehydrogenase / 3,2-trans-enoyl-CoA isomerase: ehhadh.
  (S)-3-Hydroxyisobutyryl-CoA <=> (S)-3-Hydroxyisobutyrate. (S)-3-Hydroxyisobutyryl-CoA + H2O <=> CoA + (S)-3-Hydroxyisobutyrate (R05064, EC 3.1.2.4). Catalysed by 3-hydroxyisobutyryl-CoA hydrolase: hibch.
  (S)-3-Hydroxyisobutyrate <=> (S)-Methylmalonate semialdehyde. (S)-3-Hydroxyisobutyrate + NAD+ <=> (S)-Methylmalonate semialdehyde + NADH + H+ (R05066, EC 1.1.1.31). Catalysed by 3-hydroxyisobutyrate dehydrogenase: hibadhb (307233814), hibadha (307241649).
  (S)-Methylmalonate semialdehyde <=> Methylmalonate. (S)-Methylmalonate semialdehyde + NAD+ + H2O <=> Methylmalonate + NADH + H+ (R03869, EC 1.2.1.3). Catalysed by aldehyde dehydrogenase family 9 member A1: aldh9a1a.1, aldh9a1b.
  (9Z,12Z,15Z)-Octadecatrienoic acid <=> Phosphatidylcholine. Phosphatidylcholine + H2O <=> 1-Acyl-sn-glycero-3-phosphocholine + (9Z,12Z,15Z)-Octadecatrienoic acid (R07859, EC 3.1.1.4). Catalysed by secretory phospholipase A2: pla2g12a (307229205), pla2g10 (307236912); cytosolic phospholipase A2: pla2g4ab (307229021); calcium-independent phospholipase A2: pla2g6 (307228836).
  Phosphatidylcholine <=> Phosphatidate. Phosphatidylcholine + H2O <=> Phosphatidate + Choline (R01310, EC 3.1.4.4). Catalysed by phospholipase D3/4: pld3 (307234555).
  4-Coumaryl alcohol <=> p-Hydroxyphenyl lignin (R04007, EC 1.11.1.7). Catalysed by peroxiredoxin 6: prdx6 (307229523), LOC307238548 (307238548).
  Coniferyl alcohol <=> Guaiacyl lignin (R02596, EC 1.11.1.7). Catalysed by peroxiredoxin 6: prdx6, LOC307238548.
  Sinapyl alcohol <=> Syringyl lignin (R03919, EC 1.11.1.7). Catalysed by peroxiredoxin 6: prdx6, LOC307238548.
  3-Phospho-D-glyceroyl phosphate <=> 2,3-Bisphospho-D-glycerate (R01662, EC 5.4.2.4). Catalysed by bisphosphoglycerate/phosphoglycerate mutase: bpgm.
  2,3-Bisphospho-D-glycerate <=> 3-Phospho-D-glycerate. 2,3-Bisphospho-D-glycerate + Protein histidine <=> 3-Phospho-D-glycerate + Protein N(tau)-phospho-L-histidine (R01516, EC 5.4.2.11). Catalysed by bisphosphoglycerate/phosphoglycerate mutase: bpgm.
  2,3-Bisphospho-D-glycerate <=> 2-Phospho-D-glycerate. 2,3-Bisphospho-D-glycerate + H2O <=> 2-Phospho-D-glycerate + Orthophosphate (R09532, EC 3.1.3.80). Catalysed by multiple inositol-polyphosphate phosphatase / 2,3-bisphosphoglycerate 3-phosphatase: minpp1b (307245876).
  GDP <=> GTP. GTP + Pyruvate <=> GDP + Phosphoenolpyruvate (R00430, EC 2.7.1.40). Catalysed by pyruvate kinase: pkma, pkmb.
  GTP <=> 3',5'-Cyclic GMP. GTP <=> 3',5'-Cyclic GMP + Diphosphate (R00434, EC 4.6.1.2). Catalysed by heat-stable enterotoxin receptor: gucy2ca (307236557); guanylate cyclase 2D/E: LOC307247434 (307247434); guanylate cyclase 2G: gucy2g (307245579).
  3',5'-Cyclic GMP <=> GMP. 3',5'-Cyclic GMP + H2O <=> GMP (R01234, EC 3.1.4.17, 3.1.4.35). Catalysed by rod cGMP-specific 3',5'-cyclic phosphodiesterase subunit alpha: pde6a (307235581); calcium/calmodulin-dependent 3',5'-cyclic nucleotide phosphodiesterase: LOC307230220 (307230220), LOC307238205 (307238205), pde1ca (307244879); rod cGMP-specific 3',5'-cyclic phosphodiesterase subunit beta: pde6b (307243566); cone cGMP-specific 3',5'-cyclic phosphodiesterase subunit alpha': LOC307242373 (307242373), pde6c (307245641); retinal rod rhodopsin-sensitive cGMP 3',5'-cyclic phosphodiesterase subunit delta: pde6d (307241836); retinal cone rhodopsin-sensitive cGMP 3',5'-cyclic phosphodiesterase subunit gamma: LOC307228455 (307228455), LOC307228735 (307228735), LOC307229237 (307229237), LOC307229761 (307229761), pde6hb (307236500); cGMP-specific 3',5'-cyclic phosphodiesterase: pde5ab (307246915).
  Guanine <=> GMP. GMP + Diphosphate <=> Guanine + 5-Phospho-alpha-D-ribose 1-diphosphate (R01229, EC 2.4.2.8). Catalysed by hypoxanthine phosphoribosyltransferase: hprt1l (307231555), hprt1 (307235641).
  Xanthine <=> Xanthosine 5'-phosphate. Xanthosine 5'-phosphate + Diphosphate <=> Xanthine + 5-Phospho-alpha-D-ribose 1-diphosphate (R02142, EC 2.4.2.8). Catalysed by hypoxanthine phosphoribosyltransferase: hprt1l, hprt1.
  Xanthosine 5'-phosphate <=> Xanthosine. Xanthosine 5'-phosphate + H2O <=> Xanthosine + Orthophosphate (R02719, EC 3.1.3.5). Catalysed by 5'-nucleotidase: nt5c2b, LOC307238891, nt5c1aa, nt5c2a, nt5c2l1, nt5m, nt5c1bb.
  1,7-Dimethylxanthine <=> 1,7-Dimethyluric acid. 1,7-Dimethylxanthine + Oxygen + H2O <=> 1,7-Dimethyluric acid + Hydrogen peroxide (R07977, EC 1.17.3.2). Catalysed by xanthine dehydrogenase/oxidase: xdh.
  Deoxyguanosine <=> dGMP. dGMP + H2O <=> Deoxyguanosine + Orthophosphate (R01968, EC 3.1.3.5). Catalysed by 5'-nucleotidase: nt5c2b, LOC307238891, nt5c1aa, nt5c2a, nt5c2l1, nt5m, nt5c1bb.
  5,10-Methylenetetrahydrofolate <=> 5-Methyltetrahydrofolate. 5-Methyltetrahydrofolate + NADP+ <=> 5,10-Methylenetetrahydrofolate + NADPH + H+ (R01224, EC 1.5.1.53). Catalysed by methylenetetrahydrofolate reductase (NADPH): mthfr (307241709).
  Tetrahydrofolate <=> 5,10-Methenyltetrahydrofolate. 5'-Phosphoribosylglycinamide + 5,10-Methenyltetrahydrofolate + H2O <=> 5'-Phosphoribosyl-N-formylglycinamide + Tetrahydrofolate (R04326, EC 2.1.2.2). Catalysed by phosphoribosylamine--glycine ligase / phosphoribosylglycinamide formyltransferase / phosphoribosylformylglycinamidine cyclo-ligase: gart.
  AMP <=> Adenosine. ATP + Adenosine <=> ADP + AMP (R00185, EC 2.7.1.20). Catalysed by adenosine kinase: LOC307242349 (307242349), adkb (307245974).
  3',5'-Cyclic AMP <=> AMP. 3',5'-Cyclic AMP + H2O <=> AMP (R00191, EC 3.1.4.17, 3.1.4.53). Catalysed by cAMP-specific phosphodiesterase 4: LOC307229426 (307229426), LOC307232387 (307232387), pde4d (307232982), pde4a (307236671), pde4bb (307238100), pde4ca (307238324), pde4ba (307238510); calcium/calmodulin-dependent 3',5'-cyclic nucleotide phosphodiesterase: LOC307230220, LOC307238205, pde1ca.
  dATP <=> dADP. dATP + Pyruvate <=> dADP + Phosphoenolpyruvate (R01138, EC 2.7.1.40). Catalysed by pyruvate kinase: pkma, pkmb.
  dAMP <=> Deoxyadenosine. dAMP + H2O <=> Deoxyadenosine + Orthophosphate (R02088, EC 3.1.3.5). Catalysed by 5'-nucleotidase: nt5c2b, LOC307238891, nt5c1aa, nt5c2a, nt5c2l1, nt5m, nt5c1bb.
  IMP <=> Hypoxanthine. IMP + Diphosphate <=> Hypoxanthine + 5-Phospho-alpha-D-ribose 1-diphosphate (R01132, EC 2.4.2.8). Catalysed by hypoxanthine phosphoribosyltransferase: hprt1l, hprt1.
  IMP <=> GMP. IMP + Ammonia + NADP+ <=> GMP + NADPH + H+ (R01134, EC 1.7.1.7). Catalysed by GMP reductase: gmpr (307240211), gmpr2 (307247225).
  3-Methyl-2-oxobutanoic acid <=> [Dihydrolipoyllysine-residue (2-methylpropanoyl)transferase] S-(2-methylpropanoyl)dihydrolipoyllysine. 3-Methyl-2-oxobutanoic acid + Enzyme N6-(lipoyl)lysine <=> [Dihydrolipoyllysine-residue (2-methylpropanoyl)transferase] S-(2-methylpropanoyl)dihydrolipoyllysine + CO2 (R01701, EC 1.2.4.4). Catalysed by 2-oxoisovalerate dehydrogenase E1 component subunit alpha: bckdha.
  2-Oxobutanoate <=> 2-(alpha-Hydroxypropyl)thiamine diphosphate. 2-Oxobutanoate + Thiamin diphosphate <=> 2-(alpha-Hydroxypropyl)thiamine diphosphate + CO2 (R10996, EC 1.2.4.4). Catalysed by 2-oxoisovalerate dehydrogenase E1 component subunit alpha: bckdha.
  2-(alpha-Hydroxypropyl)thiamine diphosphate <=> Enzyme N6-(S-propyldihydrolipoyl)lysine. 2-(alpha-Hydroxypropyl)thiamine diphosphate + Enzyme N6-(lipoyl)lysine <=> Enzyme N6-(S-propyldihydrolipoyl)lysine + Thiamin diphosphate (R10997, EC 1.2.4.4). Catalysed by 2-oxoisovalerate dehydrogenase E1 component subunit alpha: bckdha.
  (S)-3-Methyl-2-oxopentanoic acid <=> [Dihydrolipoyllysine-residue (2-methylpropanoyl)transferase] S-(2-methylbutanoyl)dihydrolipoyllysine. (S)-3-Methyl-2-oxopentanoic acid + Enzyme N6-(lipoyl)lysine <=> [Dihydrolipoyllysine-residue (2-methylpropanoyl)transferase] S-(2-methylbutanoyl)dihydrolipoyllysine + CO2 (R04225, EC 1.2.4.4). Catalysed by 2-oxoisovalerate dehydrogenase E1 component subunit alpha: bckdha.
  D-Fructose <=> D-Fructose 6-phosphate. ATP + D-Fructose <=> ADP + D-Fructose 6-phosphate (R00760, EC 2.7.1.1). Catalysed by hexokinase: LOC307227806, hk1, LOC307229244, hk2.
  alpha-D-Glucose <=> beta-D-Glucose (R01602, EC 5.1.3.3). Catalysed by aldose 1-epimerase: galm.
  beta-D-Glucose <=> beta-D-Glucose 6-phosphate. ATP + beta-D-Glucose <=> ADP + beta-D-Glucose 6-phosphate (R01600, EC 2.7.1.1). Catalysed by hexokinase: LOC307227806, hk1, LOC307229244, hk2.
  alpha-D-Glucose 6-phosphate <=> alpha-D-Glucose. alpha-D-Glucose 6-phosphate + H2O <=> alpha-D-Glucose + Orthophosphate (R01788, EC 3.1.3.9). Catalysed by glucose-6-phosphatase: g6pc3 (307245476), g6pc1a.2 (307245518).
  CMP <=> Cytidine. CMP + H2O <=> Cytidine + Orthophosphate (R00511, EC 3.1.3.5). Catalysed by 5'-nucleotidase: nt5c2b, LOC307238891, nt5c1aa, nt5c2a, nt5c2l1, nt5m, nt5c1bb.
  CMP <=> Cytidine. ATP + Cytidine <=> ADP + CMP (R00513, EC 2.7.1.48). Catalysed by uridine kinase: LOC307227442 (307227442), uck2b (307238410), uck2a (307240139), uckl1a (307241045), uckl1b (307241424), uck1 (307243258).
  CMP <=> Cytidine. UTP + Cytidine <=> UDP + CMP (R00516). Catalysed by uridine kinase: LOC307227442, uck2b, uck2a, uckl1a, uckl1b, uck1.
  CMP <=> Cytidine. GTP + Cytidine <=> GDP + CMP (R00517, EC 2.7.1.48). Catalysed by uridine kinase: LOC307227442, uck2b, uck2a, uckl1a, uckl1b, uck1.
  CMP <=> Cytidine. dATP + Cytidine <=> dADP + CMP (R01548). Catalysed by uridine kinase: LOC307227442, uck2b, uck2a, uckl1a, uckl1b, uck1.
  CMP <=> Cytidine. dGTP + Cytidine <=> dGDP + CMP (R02091). Catalysed by uridine kinase: LOC307227442, uck2b, uck2a, uckl1a, uckl1b, uck1.
  CMP <=> Cytidine. dCTP + Cytidine <=> dCDP + CMP (R02371). Catalysed by uridine kinase: LOC307227442, uck2b, uck2a, uckl1a, uckl1b, uck1.
  CMP <=> Cytidine. dUTP + Cytidine <=> dUDP + CMP (R02372). Catalysed by uridine kinase: LOC307227442, uck2b, uck2a, uckl1a, uckl1b, uck1.
  dUDP <=> dUMP. ATP + dUMP <=> ADP + dUDP (R02098, EC 2.7.4.9). Catalysed by dTMP kinase: dtymk.
  Cadaverine <=> 5-Aminopentanal. Cadaverine + H2O + Oxygen <=> 5-Aminopentanal + Ammonia + Hydrogen peroxide (R06740, EC 1.4.3.21). Catalysed by primary-amine oxidase: LOC307236392 (307236392), LOC307236947 (307236947).
  (S)-2,3,4,5-Tetrahydropyridine-2-carboxylate <=> L-Pipecolate. L-Pipecolate + Oxygen <=> (S)-2,3,4,5-Tetrahydropyridine-2-carboxylate + Hydrogen peroxide (R02204, EC 1.5.3.7). Catalysed by sarcosine oxidase / L-pipecolate oxidase: pipox.
  L-Serine <=> L-Cysteine. L-Serine + Hydrogen sulfide <=> L-Cysteine + H2O (R00891, EC 4.2.1.22). Catalysed by cystathionine beta-synthase: cbsa, cbsb.
  alpha-D-Ribose 1-phosphate <=> D-Ribose 5-phosphate (R01057, EC 5.4.2.2). Catalysed by phosphoglucomutase: pgm1, LOC307238367.
  UMP <=> Uridine. UMP + H2O <=> Uridine + Orthophosphate (R00963, EC 3.1.3.5). Catalysed by 5'-nucleotidase: nt5c2b, LOC307238891, nt5c1aa, nt5c2a, nt5c2l1, nt5m, nt5c1bb.
  UMP <=> Uridine. UTP + Uridine <=> UDP + UMP (R00967). Catalysed by uridine kinase: LOC307227442, uck2b, uck2a, uckl1a, uckl1b, uck1.
  UMP <=> Uridine. GTP + Uridine <=> GDP + UMP (R00968, EC 2.7.1.48). Catalysed by uridine kinase: LOC307227442, uck2b, uck2a, uckl1a, uckl1b, uck1.
  UMP <=> Uridine. ITP + Uridine <=> IDP + UMP (R00970). Catalysed by uridine kinase: LOC307227442, uck2b, uck2a, uckl1a, uckl1b, uck1.
  UMP <=> Uridine. dGTP + Uridine <=> dGDP + UMP (R01880). Catalysed by uridine kinase: LOC307227442, uck2b, uck2a, uckl1a, uckl1b, uck1.
  UMP <=> Uridine. dTTP + Uridine <=> dTDP + UMP (R02097). Catalysed by uridine kinase: LOC307227442, uck2b, uck2a, uckl1a, uckl1b, uck1.
  UMP <=> Uridine. dCTP + Uridine <=> dCDP + UMP (R02327). Catalysed by uridine kinase: LOC307227442, uck2b, uck2a, uckl1a, uckl1b, uck1.
  UMP <=> Uridine. dUTP + Uridine <=> dUDP + UMP (R02332). Catalysed by uridine kinase: LOC307227442, uck2b, uck2a, uckl1a, uckl1b, uck1.
  Riboflavin <=> FMN. FMN + H2O <=> Riboflavin + Orthophosphate (R00548, EC 3.1.3.2). Catalysed by tartrate-resistant acid phosphatase type 5: acp5a (307229071).
  1-Phosphatidyl-D-myo-inositol <=> Inositol 1-phosphate. 1-Phosphatidyl-D-myo-inositol + H2O <=> Inositol 1-phosphate + 1,2-Diacyl-sn-glycerol (R03332, EC 3.1.4.11). Catalysed by phosphatidylinositol phospholipase C, gamma-1: LOC307229949, plcg1; phosphatidylinositol phospholipase C, beta: LOC307242302, plcb4b, plcb3, plcb1l.
  Inositol 1-phosphate <=> myo-Inositol. Inositol 1-phosphate + H2O <=> myo-Inositol + Orthophosphate (R01185, EC 3.1.3.25). Catalysed by myo-inositol-1(or 4)-monophosphatase: LOC307238236, LOC307244810, LOC307244811.
  1-Phosphatidyl-D-myo-inositol <=> 1-Phosphatidyl-1D-myo-inositol 3-phosphate. ATP + 1-Phosphatidyl-D-myo-inositol <=> ADP + 1-Phosphatidyl-1D-myo-inositol 3-phosphate (R03362, EC 2.7.1.137). Catalysed by phosphatidylinositol 3-kinase: pik3c3 (307246836).
  1-Phosphatidyl-D-myo-inositol <=> 1-Phosphatidyl-1D-myo-inositol 3-phosphate. 1-Phosphatidyl-1D-myo-inositol 3-phosphate + H2O <=> 1-Phosphatidyl-D-myo-inositol + Orthophosphate (R03363, EC 3.1.3.67). Catalysed by phosphatidylinositol-3,4,5-trisphosphate 3-phosphatase and dual-specificity protein phosphatase PTEN: ptena (307241986), ptenb (307246077).
  1-Phosphatidyl-D-myo-inositol <=> 1-Phosphatidyl-1D-myo-inositol 4-phosphate. 1-Phosphatidyl-1D-myo-inositol 4-phosphate + H2O <=> 1-Phosphatidyl-D-myo-inositol + Orthophosphate (R11680, EC 3.1.3.-). Catalysed by phosphatidylinositol 4-phosphatase: sacm1la (307230151), sacm1lb (307233689).
  1-Phosphatidyl-1D-myo-inositol 4-phosphate <=> 1-Phosphatidyl-D-myo-inositol 4,5-bisphosphate. 1-Phosphatidyl-D-myo-inositol 4,5-bisphosphate + H2O <=> 1-Phosphatidyl-1D-myo-inositol 4-phosphate + Orthophosphate (R04404, EC 3.1.3.36). Catalysed by inositol polyphosphate 5-phosphatase INPP5E: inpp5e (307232327); synaptojanin: synj1 (307240477).
  (GlcN)1 (Ino(acyl)-P)1 (Man)4 (EtN)1 (P)1 <=> (GlcN)1 (Ino(acyl)-P)1 (Man)4 (EtN)2 (P)2. Phosphatidylethanolamine + G00140 <=> 1,2-Diacyl-sn-glycerol + G00141 (R05923, EC 2.7.-.-). Catalysed by GPI ethanolamine phosphate transferase 2/3 subunit F: pigf.
  (GlcN)1 (Ino(acyl)-P)1 (Man)4 (EtN)2 (P)2 <=> (GlcN)1 (Ino(acyl)-P)1 (Man)4 (EtN)3 (P)3. Phosphatidylethanolamine + G00141 <=> 1,2-Diacyl-sn-glycerol + G00151 (R05924, EC 2.7.-.-). Catalysed by GPI ethanolamine phosphate transferase 2/3 subunit F: pigf.
  L-Homocysteine <=> L-Methionine. S-Methyl-L-methionine + L-Homocysteine <=> 2 L-Methionine (R11063, EC 2.1.1.10). Catalysed by homocysteine S-methyltransferase: LOC307237079 (307237079).
  D-Glucuronolactone <=> D-Glucarate. D-Glucuronolactone + NAD+ + 2 H2O <=> D-Glucarate + NADH + H+ (R02957, EC 1.2.1.3). Catalysed by aldehyde dehydrogenase family 9 member A1: aldh9a1a.1, aldh9a1b.
  Indole-3-acetaldehyde <=> Indole-3-acetate. Indole-3-acetaldehyde + NAD+ + H2O <=> Indole-3-acetate + NADH + H+ (R02678, EC 1.2.1.3). Catalysed by aldehyde dehydrogenase family 9 member A1: aldh9a1a.1, aldh9a1b.
  L-Kynurenine <=> 4-(2-Aminophenyl)-2,4-dioxobutanoate. L-Kynurenine + 2-Oxoglutarate <=> 4-(2-Aminophenyl)-2,4-dioxobutanoate + L-Glutamate (R01956, EC 2.6.1.7). Catalysed by kynurenine---oxoglutarate transaminase / cysteine-S-conjugate beta-lyase / glutamine---phenylpyruvate transaminase: LOC307231317, kyat1, LOC307243231.
  Nicotinate D-ribonucleotide <=> Nicotinate D-ribonucleoside. Nicotinate D-ribonucleotide + H2O <=> Nicotinate D-ribonucleoside + Orthophosphate (R03346, EC 3.1.3.5). Catalysed by 5'-nucleotidase: nt5c2b, LOC307238891, nt5c1aa, nt5c2a, nt5c2l1, nt5m, nt5c1bb.
  NAD+ <=> Nicotinamide. NAD+ + Histone N6-acetyl-L-lysine + H2O <=> Nicotinamide + Histone-L-lysine + O-Acetyl-ADP-ribose + H+ (R10633, EC 2.3.1.286). Catalysed by NAD-dependent protein deacetylase sirtuin 3: sirt3 (307228210); NAD-dependent protein deacetylase sirtuin 5: sirt5 (307228669).
  NAD+ <=> Nicotinamide. NAD+ + Protein N6-acetyl-L-lysine + H2O <=> Nicotinamide + Protein lysine + O-Acetyl-ADP-ribose + H+ (R10634, EC 2.3.1.286). Catalysed by NAD-dependent protein deacetylase sirtuin 3: sirt3; NAD-dependent protein deacetylase sirtuin 5: sirt5.
  NAD+ <=> NADP+. NADPH + NAD+ + H+ <=> NADP+ + NADH + H+ (R13176, EC 7.1.1.1). Catalysed by proton-translocating NAD(P)+ transhydrogenase: nnt2 (307228218), nnt (307243567).
  dGDP <=> dGTP. dGTP + Pyruvate <=> dGDP + Phosphoenolpyruvate (R01858, EC 2.7.1.40). Catalysed by pyruvate kinase: pkma, pkmb.
  Links Enzyme N6-(lipoyl)lysine + 4-Methyl-2-oxopentanoate and [Dihydrolipoyllysine-residue (2-methylpropanoyl)transferase] S-(3-methylbutanoyl)dihydrolipoyllysine. 4-Methyl-2-oxopentanoate + Enzyme N6-(lipoyl)lysine <=> [Dihydrolipoyllysine-residue (2-methylpropanoyl)transferase] S-(3-methylbutanoyl)dihydrolipoyllysine + CO2 (R01702, EC 1.2.4.4). Catalysed by 2-oxoisovalerate dehydrogenase E1 component subunit alpha: bckdha.
  L-Arginine <=> N(omega)-Hydroxyarginine. L-Arginine + Oxygen + NADPH + H+ <=> N(omega)-Hydroxyarginine + NADP+ + H2O (R00558, EC 1.14.13.39). Catalysed by nitric-oxide synthase, brain: nos1 (307233252).
  N(omega)-Hydroxyarginine <=> Nitric oxide. NADPH + 2 N(omega)-Hydroxyarginine + 2 Oxygen + H+ <=> NADP+ + 2 Nitric oxide + 2 L-Citrulline + 2 H2O (R00111, EC 1.14.13.39). Catalysed by nitric-oxide synthase, brain: nos1.
  4-Guanidinobutanoate <=> 4-Aminobutanoate. L-Arginine + 4-Aminobutanoate <=> L-Ornithine + 4-Guanidinobutanoate (R01989, EC 2.1.4.1). Catalysed by glycine amidinotransferase: LOC307227647, LOC307227740, LOC307227876.
  L-Citrulline <=> L-Arginine. 2 L-Arginine + 4 Oxygen + 3 NADPH + 3 H+ <=> 2 Nitric oxide + 2 L-Citrulline + 3 NADP+ + 4 H2O (R00557, EC 1.14.13.39). Catalysed by nitric-oxide synthase, brain: nos1.
  Pregnenolone <=> 3beta-Hydroxypregn-5-en-20-one sulfate. Pregnenolone + 3'-Phosphoadenylyl sulfate <=> 3beta-Hydroxypregn-5-en-20-one sulfate + Adenosine 3',5'-bisphosphate (R08978, EC 2.8.2.2). Catalysed by alcohol sulfotransferase: LOC307227550.
  Dehydroepiandrosterone <=> Dehydroepiandrosterone sulfate. 3'-Phosphoadenylyl sulfate + Dehydroepiandrosterone <=> Adenosine 3',5'-bisphosphate + Dehydroepiandrosterone sulfate (R03405, EC 2.8.2.2). Catalysed by alcohol sulfotransferase: LOC307227550.
  Estrone <=> Estradiol-17beta. Estradiol-17beta + NAD+ <=> Estrone + NADH + H+ (R02352, EC 1.1.1.62). Catalysed by 17beta-estradiol 17-dehydrogenase: hsd17b1 (307239838).
  Estriol <=> 16alpha-Hydroxyestrone. Estriol + NAD+ <=> 16alpha-Hydroxyestrone + NADH + H+ (R04681, EC 1.1.1.62). Catalysed by 17beta-estradiol 17-dehydrogenase: hsd17b1.
  Estriol <=> 16alpha-Hydroxyestrone. Estriol + NADP+ <=> 16alpha-Hydroxyestrone + NADPH + H+ (R04682, EC 1.1.1.62). Catalysed by 17beta-estradiol 17-dehydrogenase: hsd17b1.
  Estrone <=> Estradiol-17beta. Estradiol-17beta + NADP+ <=> Estrone + NADPH + H+ (R02353, EC 1.1.1.62). Catalysed by 17beta-estradiol 17-dehydrogenase: hsd17b1.
  Thymidine <=> dTMP. dTMP + H2O <=> Thymidine + Orthophosphate (R01569, EC 3.1.3.5). Catalysed by 5'-nucleotidase: nt5c2b, LOC307238891, nt5c1aa, nt5c2a, nt5c2l1, nt5m, nt5c1bb.
  (GalNAc)1 (GlcNAc)1 (Ser/Thr)1 <=> (Gal)1 (GalNAc)1 (GlcNAc)1 (Ser/Thr)1. UDP-D-galactose + G00031 <=> UDP + G00032 (R07628, EC 2.4.1.-). Catalysed by beta-1,4-galactosyltransferase 5: b4galt5.
  Tetrahydrobiopterin <=> Dihydrobiopterin. Dihydrobiopterin + NADH + H+ <=> Tetrahydrobiopterin + NAD+ (R01793, EC 1.5.1.34). Catalysed by dihydropteridine reductase: qdpra (307235810).
  Tetrahydrobiopterin <=> Dihydrobiopterin. Dihydrobiopterin + NADPH + H+ <=> Tetrahydrobiopterin + NADP+ (R01794, EC 1.5.1.34). Catalysed by dihydropteridine reductase: qdpra.
  Tyramine <=> 4-Hydroxyphenylacetaldehyde. Tyramine + H2O + Oxygen <=> 4-Hydroxyphenylacetaldehyde + Ammonia + Hydrogen peroxide (R02382, EC 1.4.3.21). Catalysed by primary-amine oxidase: LOC307236392, LOC307236947.
  1,3-Diaminopropane <=> 3-Aminopropanal. 1,3-Diaminopropane + Oxygen + H2O <=> 3-Aminopropanal + Ammonia + Hydrogen peroxide (R03139, EC 1.4.3.21). Catalysed by primary-amine oxidase: LOC307236392, LOC307236947.
  Sphinganine <=> Sphinganine 1-phosphate. ATP + Sphinganine <=> ADP + Sphinganine 1-phosphate (R02976, EC 2.7.1.91). Catalysed by sphingosine kinase: sphk2, sphk1.
  Sphinganine <=> Dihydroceramide. Dihydroceramide + H2O <=> Fatty acid + Sphinganine (R06518, EC 3.5.1.23). Catalysed by dihydroceramidase: acer3 (307240218).
  Sphinganine <=> Sphinganine 1-phosphate. Sphinganine 1-phosphate + H2O <=> Sphinganine + Orthophosphate (R06520, EC 3.1.3.4). Catalysed by phospholipid phosphatase: LOC307228739, LOC307232429, ppap2d, LOC307238435, LOC307238813, plpp3, plpp2b, plpp1a.
  N-Acylsphingosine <=> Ceramide 1-phosphate. ATP + N-Acylsphingosine <=> ADP + Ceramide 1-phosphate (R01495, EC 2.7.1.138). Catalysed by ceramide kinase: LOC307231669 (307231669), LOC307240920 (307240920).
  Sphingosine <=> Sphingosine 1-phosphate. Sphingosine 1-phosphate + H2O <=> Sphingosine + Orthophosphate (R06521, EC 3.1.3.4). Catalysed by phospholipid phosphatase: LOC307228739, LOC307232429, ppap2d, LOC307238435, LOC307238813, plpp3, plpp2b, plpp1a.
  Sphingosine <=> Psychosine. Psychosine + H2O <=> D-Galactose + Sphingosine (R13179, EC 3.2.1.46). Catalysed by galactosylceramidase: galcb (307239409).
  N-Acylsphingosine <=> Sphingomyelin. Sphingomyelin + H2O <=> N-Acylsphingosine + Choline phosphate (R02541, EC 3.1.4.12). Catalysed by sphingomyelin phosphodiesterase: smpd1 (307240533).
  N-Acylsphingosine <=> Galactosylceramide. Galactosylceramide + H2O <=> D-Galactose + N-Acylsphingosine (R03617, EC 3.2.1.46). Catalysed by galactosylceramidase: galcb.
  Galactosylceramide <=> Sulfatide. Sulfatide + H2O <=> Galactosylceramide + Sulfate (R04856, EC 3.1.6.8). Catalysed by arylsulfatase A: arsa (307232164).
  N-Acylsphingosine <=> Ceramide 1-phosphate. Ceramide 1-phosphate + H2O <=> N-Acylsphingosine + Orthophosphate (R06522, EC 3.1.3.4). Catalysed by phospholipid phosphatase: LOC307228739, LOC307232429, ppap2d, LOC307238435, LOC307238813, plpp3, plpp2b, plpp1a.
  N-Acylsphingosine <=> Sphingomyelin. N-Acylsphingosine + Phosphatidylcholine <=> Sphingomyelin + 1,2-Diacyl-sn-glycerol (R08969, EC 2.7.8.27). Catalysed by sphingomyelin synthase / ceramide phosphoethanolamine synthase / phosphatidylethanolamine phospholipase C: sgms2a (307228980), LOC307241946 (307241946), sgms2b (307247416).
  Dopamine <=> 3,4-Dihydroxyphenylacetaldehyde. Dopamine + H2O + Oxygen <=> 3,4-Dihydroxyphenylacetaldehyde + Ammonia + Hydrogen peroxide (R04300, EC 1.4.3.21). Catalysed by primary-amine oxidase: LOC307236392, LOC307236947.
  Dopamine <=> 3-Methoxytyramine. S-Adenosyl-L-methionine + Dopamine <=> S-Adenosyl-L-homocysteine + 3-Methoxytyramine (R04301, EC 2.1.1.6). Catalysed by catechol O-methyltransferase: comtb (307229982), tomt (307235382), LOC307236010 (307236010).
  Homovanillate <=> 3,4-Dihydroxyphenylacetate. S-Adenosyl-L-methionine + 3,4-Dihydroxyphenylacetate <=> S-Adenosyl-L-homocysteine + Homovanillate (R03304, EC 2.1.1.6). Catalysed by catechol O-methyltransferase: comtb, tomt, LOC307236010.
  5-Oxoproline <=> L-Glutamate. ATP + 5-Oxoproline + 2 H2O <=> ADP + Orthophosphate + L-Glutamate (R00251, EC 3.5.2.9). Catalysed by 5-oxoprolinase (ATP-hydrolysing): oplah (307244844).
  Propanoate <=> Propanoyl-CoA. ATP + Propanoate + CoA <=> AMP + Diphosphate + Propanoyl-CoA (R00925, EC 6.2.1.1, 6.2.1.17). Catalysed by acetyl-CoA synthetase: acss2l, acss2, acss1; propionyl-CoA synthetase: acss3 (307246551).
  myo-Inositol 4-phosphate <=> myo-Inositol. myo-Inositol 4-phosphate + H2O <=> myo-Inositol + Orthophosphate (R01186, EC 3.1.3.25). Catalysed by myo-inositol-1(or 4)-monophosphatase: LOC307238236, LOC307244810, LOC307244811.
  D-myo-Inositol 1,4,5-trisphosphate <=> 1D-myo-Inositol 1,3,4,5-tetrakisphosphate. 1D-myo-Inositol 1,3,4,5-tetrakisphosphate + H2O <=> D-myo-Inositol 1,4,5-trisphosphate + Orthophosphate (R03434, EC 3.1.3.62). Catalysed by multiple inositol-polyphosphate phosphatase / 2,3-bisphosphoglycerate 3-phosphatase: minpp1b.
  1D-myo-Inositol 1,3,4,5-tetrakisphosphate <=> 1D-myo-Inositol 1,3,4-trisphosphate. ATP + 1D-myo-Inositol 1,3,4-trisphosphate <=> ADP + 1D-myo-Inositol 1,3,4,5-tetrakisphosphate (R03428, EC 2.7.1.159). Catalysed by inositol-1,3,4-trisphosphate 5/6-kinase / inositol-tetrakisphosphate 1-kinase: LOC307234875, LOC307239087.
